One subsystem of AGORA2 Campylobacter jejuni subsp jejuni 86605, a genome-scale metabolic model of Campylobacter jejuni subsp jejuni 86605, version 2.01: 12 reactions and 12 genes.

1. NAD Kinase, EC 2.7.1.23
   ATP + NAD+ -> ADP + H+ + NADP+  (cytosol)
   Genes: CJE13_RS04645

2. NAD kinase (dTTP), EC 2.7.1.23
   dTTP + NAD+ -> dTDP + H+ + NADP+  (cytosol)
   Genes: CJE13_RS04645

3. nicotinamide-nucleotide adenylyltransferase, EC 2.7.7.1, 2.7.7.18
   ATP + H+ + NMN -> NAD+ + Diphosphate  (cytosol)
   Genes: CJE13_RS02995

4. NMN phosphatase, EC 3.1.3.2
   ADP + H+ + NMN -> ATP + N-Ribosylnicotinamide  (cytosol)
   Genes: WP_032596376.1 or CJE13_RS03920

5. Purine-Nucleoside Phosphorylase, EC 2.4.2.-, 2.4.2.1
   phosphate + N-Ribosylnicotinamide <-> H+ + Nicotinamide + alpha-D-Ribose 1-phosphate  (cytosol)
   Genes: WP_002853142.1

6. nicotinamidase, EC 3.5.1.19
   H2O + Nicotinamide -> Nicotinate + Ammonium  (cytosol)
   Genes: CJE13_RS01995

7. NAPRTase, EC 2.4.2.11
   H+ + Nicotinate + 5-Phospho-alpha-D-ribose 1-diphosphate -> Nicotinate D-ribonucleotide + Diphosphate  (cytosol)
   Genes: CJE13_RS06725 or WP_002873881.1 or WP_002874480.1

8. Nicotinate-Nucleotide Adenylyltransferase, EC 2.7.7.1, 2.7.7.18
   ATP + H+ + Nicotinate D-ribonucleotide -> Deamino-NAD+ + Diphosphate  (cytosol)
   Genes: 889219.3.1114_4.peg

9. NAD synthase (nh3), EC 6.3.1.5, 6.3.5.1
   ATP + Deamino-NAD+ + Ammonium -> AMP + H+ + NAD+ + Diphosphate  (cytosol)
   Genes: 889219.3.604.peg

10. NAD Synthase (Glutamine-Hydrolysing), EC 6.3.5.1
   ATP + Deamino-NAD+ + L-glutamine + H2O -> AMP + L-glutamate + H+ + NAD+ + Diphosphate  (cytosol)
   Genes: WP_002858611.1

11. Nicotinate-nucleotide dimethylbenzimidazole phosphoribosyltransferase, EC 2.4.2.21
   5,6-Dimethylbenzimidazole + Nicotinate D-ribonucleotide -> N1-(5-Phospho-alpha-D-ribosyl)-5,6-dimethylbenzimidazole + H+ + Nicotinate  (cytosol)

12. nucleotide phosphatase, EC 2.4.2.1
   H+ + Nicotinate + alpha-D-Ribose 1-phosphate <-> Nicotinate D-ribonucleoside + phosphate  (cytosol)
   Genes: WP_002853142.1

Genes: CJE13_RS04645, 889219.3.604.peg, WP_002858611.1, CJE13_RS06725, WP_002873881.1, WP_002874480.1, CJE13_RS02995, WP_032596376.1, CJE13_RS03920, CJE13_RS01995, 889219.3.1114_4.peg, WP_002853142.1

Subsystem: NAD metabolism